# Metabolic pathways - Cylindrospermum stagnale (part 4 of 7)
KEGG pathway csg01100
Organism: Cylindrospermum stagnale (Prokaryotes > Bacteria > Cyanobacteriota > Cylindrospermum)
Projected from a reference pathway through KEGG orthologs, so not all of it need apply to this organism.

## Riboflavin biosynthesis, plants and bacteria, GTP => riboflavin/FMN/FAD (module M00125, partly present)
4. 5-Amino-6-(5'-phospho-D-ribitylamino)uracil <=> 5-Amino-6-(1-D-ribitylamino)uracil. Reaction R07280. No gene is listed for this step.
5. New starting compound: D-Ribulose 5-phosphate <=> L-3,4-Dihydroxybutan-2-one 4-phosphate. D-Ribulose 5-phosphate <=> L-3,4-Dihydroxybutan-2-one 4-phosphate + Formate (R07281, EC 4.1.99.12). Catalysed by 3,4-dihydroxy 2-butanone 4-phosphate synthase / GTP cyclohydrolase II: Cylst_5642.
6. 5-Amino-6-(1-D-ribitylamino)uracil + L-3,4-Dihydroxybutan-2-one 4-phosphate <=> 6,7-Dimethyl-8-(D-ribityl)lumazine. 5-Amino-6-(1-D-ribitylamino)uracil + L-3,4-Dihydroxybutan-2-one 4-phosphate <=> 6,7-Dimethyl-8-(D-ribityl)lumazine + 2 H2O + Orthophosphate (R04457, EC 2.5.1.78). Catalysed by 6,7-dimethyl-8-ribityllumazine synthase: Cylst_2668.
7. 6,7-Dimethyl-8-(D-ribityl)lumazine <=> Riboflavin. 2 6,7-Dimethyl-8-(D-ribityl)lumazine <=> Riboflavin + 5-Amino-6-(1-D-ribitylamino)uracil (R00066, EC 2.5.1.9). Catalysed by riboflavin synthase: Cylst_3547.
8. Riboflavin <=> FMN. ATP + Riboflavin <=> ADP + FMN (R00549, EC 2.7.1.26). Catalysed by riboflavin kinase / FMN adenylyltransferase: Cylst_0158.
9. FMN <=> FAD. ATP + FMN <=> Diphosphate + FAD (R00161, EC 2.7.7.2). Catalysed by riboflavin kinase / FMN adenylyltransferase: Cylst_0158.

## Cobalamin biosynthesis, cobyrinate a,c-diamide => cobalamin (module M00122, partly present)
1. Cob(II)yrinate a,c diamide <=> Adenosyl cobyrinate a,c diamide. 2 ATP + 2 Cob(II)yrinate a,c diamide + [Reduced NADPH---hemoprotein reductase] <=> 2 Triphosphate + 2 Adenosyl cobyrinate a,c diamide + [Oxidized NADPH---hemoprotein reductase] (R12184, EC 2.5.1.17). Catalysed by cob(I)alamin adenosyltransferase: Cylst_0070; cob(I)alamin adenosyltransferase: Cylst_0840, Cylst_1332.
2. Adenosyl cobyrinate a,c diamide <=> Adenosyl cobyrinate hexaamide. Adenosyl cobyrinate a,c diamide + 4 L-Glutamine + 4 ATP + 4 H2O <=> Adenosyl cobyrinate hexaamide + 4 L-Glutamate + 4 Orthophosphate + 4 ADP (R05225, EC 6.3.5.10). Catalysed by adenosylcobyric acid synthase: Cylst_6056.
3. Adenosyl cobyrinate hexaamide <=> Adenosyl cobinamide. ATP + Adenosyl cobyrinate hexaamide + (R)-1-Aminopropan-2-ol <=> ADP + Orthophosphate + Adenosyl cobinamide (R07302, EC 6.3.1.10). Catalysed by adenosylcobinamide-phosphate synthase: Cylst_0855.
4. Adenosyl cobinamide <=> Adenosyl cobinamide phosphate. Adenosyl cobinamide + ATP <=> Adenosyl cobinamide phosphate + ADP (R05221, EC 2.7.1.156). Catalysed by adenosylcobinamide kinase / adenosylcobinamide-phosphate guanylyltransferase: Cylst_1677. Alternatively: Adenosyl cobinamide + GTP <=> Adenosyl cobinamide phosphate + GDP (R06558, EC 2.7.1.156). Catalysed by adenosylcobinamide kinase / adenosylcobinamide-phosphate guanylyltransferase: Cylst_1677.
* Alternative to steps 3-4: Adenosyl cobyrinate hexaamide <=> Adenosyl cobinamide phosphate. Adenosyl cobyrinate hexaamide + D-1-Aminopropan-2-ol O-phosphate + ATP <=> Adenosyl cobinamide phosphate + ADP + Orthophosphate (R06529, EC 6.3.1.10). Catalysed by adenosylcobinamide-phosphate synthase: Cylst_0855.
5. Adenosyl cobinamide phosphate <=> Adenosine-GDP-cobinamide. Adenosyl cobinamide phosphate + GTP <=> Adenosine-GDP-cobinamide + Diphosphate (R05222, EC 2.7.7.62). Catalysed by adenosylcobinamide kinase / adenosylcobinamide-phosphate guanylyltransferase: Cylst_1677.
6. New starting compound: Dimethylbenzimidazole <=> N1-(5-Phospho-alpha-D-ribosyl)-5,6-dimethylbenzimidazole. Reaction R04148. No gene is listed for this step.
7. N1-(5-Phospho-alpha-D-ribosyl)-5,6-dimethylbenzimidazole <=> alpha-Ribazole. Reaction R04594. No gene is listed for this step.
8. Adenosine-GDP-cobinamide + alpha-Ribazole <=> Cobamide coenzyme. Cobamide coenzyme + GMP <=> Adenosine-GDP-cobinamide + alpha-Ribazole (R05223, EC 2.7.8.26). Catalysed by adenosylcobinamide-GDP ribazoletransferase: Cylst_4080.

## Pimeloyl-ACP biosynthesis, BioC-BioH pathway, malonyl-ACP => pimeloyl-ACP (module M00572, partly present)
1. Malonyl-[acyl-carrier protein] <=> Malonyl-[acp] methyl ester. Reaction R09543. No gene is listed for this step.
2. Malonyl-[acp] methyl ester <=> 3-Ketoglutaryl-[acp] methyl ester. Malonyl-[acp] methyl ester + Malonyl-[acyl-carrier protein] <=> 3-Ketoglutaryl-[acp] methyl ester + CO2 + Acyl-carrier protein (R10115, EC 2.3.1.179). Catalysed by 3-oxoacyl-[acyl-carrier-protein] synthase II: Cylst_1789, Cylst_4542.
3. 3-Ketoglutaryl-[acp] methyl ester <=> 3-Hydroxyglutaryl-[acp] methyl ester. 3-Ketoglutaryl-[acp] methyl ester + NADPH + H+ <=> 3-Hydroxyglutaryl-[acp] methyl ester + NADP+ (R10116, EC 1.1.1.100). Catalysed by 3-oxoacyl-[acyl-carrier protein] reductase: Cylst_2054, Cylst_3156.
4. 3-Hydroxyglutaryl-[acp] methyl ester <=> Enoylglutaryl-[acp] methyl ester. 3-Hydroxyglutaryl-[acp] methyl ester <=> Enoylglutaryl-[acp] methyl ester + H2O (R10117, EC 4.2.1.59). Catalysed by 3-hydroxyacyl-[acyl-carrier-protein] dehydratase: Cylst_3071.
5. Enoylglutaryl-[acp] methyl ester <=> Glutaryl-[acp] methyl ester. Enoylglutaryl-[acp] methyl ester + NADPH + H+ <=> Glutaryl-[acp] methyl ester + NADP+ (R10118, EC 1.3.1.10). Catalysed by enoyl-[acyl-carrier protein] reductase I: Cylst_4513.
6. Glutaryl-[acp] methyl ester <=> 3-Ketopimeloyl-[acp] methyl ester. Glutaryl-[acp] methyl ester + Malonyl-[acyl-carrier protein] <=> 3-Ketopimeloyl-[acp] methyl ester + CO2 + Acyl-carrier protein (R10119, EC 2.3.1.179). Catalysed by 3-oxoacyl-[acyl-carrier-protein] synthase II: Cylst_1789, Cylst_4542.
7. 3-Ketopimeloyl-[acp] methyl ester <=> 3-Hydroxypimeloyl-[acp] methyl ester. 3-Ketopimeloyl-[acp] methyl ester + NADPH + H+ <=> 3-Hydroxypimeloyl-[acp] methyl ester + NADP+ (R10120, EC 1.1.1.100). Catalysed by 3-oxoacyl-[acyl-carrier protein] reductase: Cylst_2054, Cylst_3156.
8. 3-Hydroxypimeloyl-[acp] methyl ester <=> Enoylpimeloyl-[acp] methyl ester. 3-Hydroxypimeloyl-[acp] methyl ester <=> Enoylpimeloyl-[acp] methyl ester + H2O (R10121, EC 4.2.1.59). Catalysed by 3-hydroxyacyl-[acyl-carrier-protein] dehydratase: Cylst_3071.
9. Enoylpimeloyl-[acp] methyl ester <=> Pimeloyl-[acyl-carrier protein] methyl ester. Enoylpimeloyl-[acp] methyl ester + NADPH + H+ <=> Pimeloyl-[acyl-carrier protein] methyl ester + NADP+ (R10122, EC 1.3.1.10). Catalysed by enoyl-[acyl-carrier protein] reductase I: Cylst_4513.
10. Pimeloyl-[acyl-carrier protein] methyl ester <=> Pimeloyl-[acyl-carrier protein]. Reaction R09725. No gene is listed for this step.

## Methionine salvage pathway (module M00034, partly present)
1. L-Methionine <=> S-Adenosyl-L-methionine. Reaction R00177 (Cylst_1487, Cylst_3491), as in step 1 of module M00035.
2. S-Adenosyl-L-methionine <=> S-Adenosylmethioninamine. Reaction R00178 (Cylst_0954), as in step 3 of module M00133.
3. S-Adenosylmethioninamine <=> 5'-Methylthioadenosine. Reaction R01920 (Cylst_0951), as in step 4 of module M00133.
4. 5'-Methylthioadenosine <=> 5-Methylthio-D-ribose. Reaction R01401. No gene is listed for this step.
5. 5-Methylthio-D-ribose <=> S-Methyl-5-thio-D-ribose 1-phosphate. Reaction R04143. No gene is listed for this step.
* Alternative to steps 4-5: 5'-Methylthioadenosine <=> S-Methyl-5-thio-D-ribose 1-phosphate. 5'-Methylthioadenosine + Orthophosphate <=> Adenine + S-Methyl-5-thio-D-ribose 1-phosphate (R01402, EC 2.4.2.28). Catalysed by 5'-methylthioadenosine phosphorylase: Cylst_3458; purine-nucleoside/S-methyl-5'-thioadenosine phosphorylase / adenosine deaminase: Cylst_3550.
6. S-Methyl-5-thio-D-ribose 1-phosphate <=> S-Methyl-5-thio-D-ribulose 1-phosphate (R04420, EC 5.3.1.23). Catalysed by methylthioribose-1-phosphate isomerase: Cylst_5711.
7. S-Methyl-5-thio-D-ribulose 1-phosphate <=> 2,3-Diketo-5-methylthiopentyl-1-phosphate. Reaction R07392. No gene is listed for this step.
8. 2,3-Diketo-5-methylthiopentyl-1-phosphate <=> 2-Hydroxy-3-keto-5-methylthiopentenyl-1-phosphate. Reaction R07393. No gene is listed for this step.
9. 2-Hydroxy-3-keto-5-methylthiopentenyl-1-phosphate <=> 1,2-Dihydroxy-5-(methylthio)pent-1-en-3-one. 2-Hydroxy-3-keto-5-methylthiopentenyl-1-phosphate + H2O <=> 1,2-Dihydroxy-5-(methylthio)pent-1-en-3-one + Orthophosphate (R07394, EC 3.1.3.87). Catalysed by 2-hydroxy-3-keto-5-methylthiopentenyl-1-phosphate phosphatase: Cylst_0558.
10. 1,2-Dihydroxy-5-(methylthio)pent-1-en-3-one <=> 4-Methylthio-2-oxobutanoic acid. 1,2-Dihydroxy-5-(methylthio)pent-1-en-3-one + Oxygen <=> 4-Methylthio-2-oxobutanoic acid + Formate (R07364, EC 1.13.11.54). Catalysed by 1,2-dihydroxy-3-keto-5-methylthiopentene dioxygenase: Cylst_0482.
11. 4-Methylthio-2-oxobutanoic acid => L-Methionine. Reaction R07396 or R12507. No gene is listed for this step.

## Shikimate pathway, phosphoenolpyruvate + erythrose-4P => chorismate (module M00022, partly present)
1. Phosphoenolpyruvate + D-Erythrose 4-phosphate <=> 2-Dehydro-3-deoxy-D-arabino-heptonate 7-phosphate. Phosphoenolpyruvate + D-Erythrose 4-phosphate + H2O <=> 2-Dehydro-3-deoxy-D-arabino-heptonate 7-phosphate + Orthophosphate (R01826, EC 2.5.1.54). Catalysed by 3-deoxy-7-phosphoheptulonate synthase: Cylst_3344; 3-deoxy-7-phosphoheptulonate synthase: Cylst_3350, Cylst_4722.
2. 2-Dehydro-3-deoxy-D-arabino-heptonate 7-phosphate <=> 3-Dehydroquinate. 2-Dehydro-3-deoxy-D-arabino-heptonate 7-phosphate <=> 3-Dehydroquinate + Orthophosphate (R03083, EC 4.2.3.4). Catalysed by 3-dehydroquinate synthase: Cylst_3329.
3. 3-Dehydroquinate <=> 3-Dehydroshikimate. 3-Dehydroquinate <=> 3-Dehydroshikimate + H2O (R03084, EC 4.2.1.10). Catalysed by 3-dehydroquinate dehydratase II: Cylst_6203.
4. 3-Dehydroshikimate <=> Shikimate. Reaction R02413. No gene is listed for this step.
5. Shikimate <=> Shikimate 3-phosphate. ATP + Shikimate <=> ADP + Shikimate 3-phosphate (R02412, EC 2.7.1.71). Catalysed by shikimate kinase: Cylst_3820.
6. Shikimate 3-phosphate <=> 5-O-(1-Carboxyvinyl)-3-phosphoshikimate. Phosphoenolpyruvate + Shikimate 3-phosphate <=> Orthophosphate + 5-O-(1-Carboxyvinyl)-3-phosphoshikimate (R03460, EC 2.5.1.19). Catalysed by 3-phosphoshikimate 1-carboxyvinyltransferase: Cylst_0088.
7. 5-O-(1-Carboxyvinyl)-3-phosphoshikimate <=> Chorismate. 5-O-(1-Carboxyvinyl)-3-phosphoshikimate <=> Chorismate + Orthophosphate (R01714, EC 4.2.3.5). Catalysed by chorismate synthase: Cylst_4244.

## Thiamine biosynthesis, prokaryotes, AIR (+ DXP/tyrosine) => TMP/TPP (module M00127, partly present)
1. Sulfur-carrier protein <=> Adenylyl-[sulfur-carrier protein]. Reaction R07459. No gene is listed for this step.
2. Adenylyl-[sulfur-carrier protein] <=> Thiocarboxy-[sulfur-carrier protein]. Reaction R07461. No gene is listed for this step.
3. New starting compound: L-Tyrosine <=> Iminoglycine. Reaction R10246. No gene is listed for this step.
4. 1-Deoxy-D-xylulose 5-phosphate + Iminoglycine + Thiocarboxy-[sulfur-carrier protein] <=> 2-[(2R,5Z)-2-Carboxy-4-methylthiazol-5(2H)-ylidene]ethyl phosphate. 1-Deoxy-D-xylulose 5-phosphate + Iminoglycine + Thiocarboxy-[sulfur-carrier protein] <=> 2-[(2R,5Z)-2-Carboxy-4-methylthiazol-5(2H)-ylidene]ethyl phosphate + Sulfur-carrier protein + 2 H2O (R10247, EC 2.8.1.10). Catalysed by thiazole synthase: Cylst_4615.
5. 2-[(2R,5Z)-2-Carboxy-4-methylthiazol-5(2H)-ylidene]ethyl phosphate <=> 2-(2-Carboxy-4-methylthiazol-5-yl)ethyl phosphate. Reaction R09977. No gene is listed for this step.
6. New starting compound: Aminoimidazole ribotide <=> 4-Amino-2-methyl-5-(phosphooxymethyl)pyrimidine. Aminoimidazole ribotide + S-Adenosyl-L-methionine <=> 4-Amino-2-methyl-5-(phosphooxymethyl)pyrimidine + 5'-Deoxyadenosine + L-Methionine + Formate + CO (R03472, EC 4.1.99.17). Catalysed by phosphomethylpyrimidine synthase: Cylst_2782.
7. 4-Amino-2-methyl-5-(phosphooxymethyl)pyrimidine <=> 4-Amino-5-hydroxymethyl-2-methylpyrimidine diphosphate. ATP + 4-Amino-2-methyl-5-(phosphooxymethyl)pyrimidine <=> ADP + 4-Amino-5-hydroxymethyl-2-methylpyrimidine diphosphate (R04509, EC 2.7.4.7). Catalysed by hydroxymethylpyrimidine/phosphomethylpyrimidine kinase: Cylst_1314.
8. 4-Amino-5-hydroxymethyl-2-methylpyrimidine diphosphate + 2-(2-Carboxy-4-methylthiazol-5-yl)ethyl phosphate <=> Thiamin monophosphate. 4-Amino-5-hydroxymethyl-2-methylpyrimidine diphosphate + 2-(2-Carboxy-4-methylthiazol-5-yl)ethyl phosphate <=> Thiamin monophosphate + Diphosphate + CO2 (R10712, EC 2.5.1.3). Catalysed by thiamine-phosphate pyrophosphorylase: Cylst_1552.
9. Thiamin monophosphate <=> Thiamin diphosphate. ATP + Thiamin monophosphate <=> ADP + Thiamin diphosphate (R00617, EC 2.7.4.16). Catalysed by thiamine-monophosphate kinase: Cylst_5377.

## Deoxyribonucleotide biosynthesis, ADP/GDP/CDP/UDP => dATP/dGTP/dCTP/dUTP (module M00053, partly present)
1. ADP <=> dADP. Reaction R02017. No gene is listed for this step.
2. dADP <=> dATP. ATP + dADP <=> ADP + dATP (R01137, EC 2.7.4.6). Catalysed by nucleoside-diphosphate kinase: Cylst_3836.
3. New starting compound: GDP <=> dGDP. Reaction R02019. No gene is listed for this step.
4. dGDP <=> dGTP. ATP + dGDP <=> ADP + dGTP (R01857, EC 2.7.4.6). Catalysed by nucleoside-diphosphate kinase: Cylst_3836.
5. New starting compound: CDP <=> dCDP. Reaction R02024. No gene is listed for this step.
6. dCDP <=> dCTP. ATP + dCDP <=> ADP + dCTP (R02326, EC 2.7.4.6). Catalysed by nucleoside-diphosphate kinase: Cylst_3836.
7. New starting compound: UDP <=> dUDP. Reaction R02018. No gene is listed for this step.
8. dUDP <=> dUTP. ATP + dUDP <=> ADP + dUTP (R02331, EC 2.7.4.6). Catalysed by nucleoside-diphosphate kinase: Cylst_3836.

## Pantothenate biosynthesis, valine/L-aspartate => pantothenate (module M00119, partly present)
1. L-Valine <=> 3-Methyl-2-oxobutanoic acid. Reaction R01214. No gene is listed for this step.
2. 3-Methyl-2-oxobutanoic acid <=> 2-Dehydropantoate. 5,10-Methylenetetrahydrofolate + 3-Methyl-2-oxobutanoic acid + H2O <=> Tetrahydrofolate + 2-Dehydropantoate (R01226, EC 2.1.2.11). Catalysed by 3-methyl-2-oxobutanoate hydroxymethyltransferase: Cylst_2047.
3. 2-Dehydropantoate <=> (R)-Pantoate. (R)-Pantoate + NADP+ <=> 2-Dehydropantoate + NADPH + H+ (R02472, EC 1.1.1.169). Catalysed by 2-dehydropantoate 2-reductase: Cylst_0961, Cylst_2423.
4. New starting compound: L-Aspartate <=> beta-Alanine. L-Aspartate <=> beta-Alanine + CO2 (R00489, EC 4.1.1.11). Catalysed by aspartate 1-decarboxylase: Cylst_3635.
5. (R)-Pantoate + beta-Alanine <=> Pantothenate. ATP + (R)-Pantoate + beta-Alanine <=> AMP + Diphosphate + Pantothenate (R02473, EC 6.3.2.1). Catalysed by pantoate ligase / CMP/dCMP kinase: Cylst_3988.

## Molybdenum cofactor biosynthesis, GTP => molybdenum cofactor (module M00880, partly present)
1. GTP <=> (8S)-3',8-Cyclo-7,8-dihydroguanosine 5'-triphosphate. Reaction R09394. No gene is listed for this step.
2. (8S)-3',8-Cyclo-7,8-dihydroguanosine 5'-triphosphate <=> Precursor Z. (8S)-3',8-Cyclo-7,8-dihydroguanosine 5'-triphosphate + H2O <=> Precursor Z + Diphosphate (R11372, EC 4.6.1.17). Catalysed by cyclic pyranopterin monophosphate synthase: Cylst_3162.
3. Precursor Z <=> Molybdopterin. Precursor Z + 2 Thiocarboxy-[sulfur-carrier protein] <=> Molybdopterin + 2 Sulfur-carrier protein (R09395, EC 2.8.1.12). Catalysed by molybdopterin synthase catalytic subunit: Cylst_0863.
4. Molybdopterin <=> Adenylated molybdopterin. ATP + Molybdopterin <=> Diphosphate + Adenylated molybdopterin (R09726, EC 2.7.7.75). Catalysed by molybdopterin adenylyltransferase: Cylst_4935.
5. Adenylated molybdopterin <=> Molybdoenzyme molybdenum cofactor. Adenylated molybdopterin + Molybdate <=> Molybdoenzyme molybdenum cofactor + AMP + H2O (R09735, EC 2.10.1.1). Catalysed by molybdopterin molybdotransferase: Cylst_6144.

## Pyrimidine deoxyribonucleotide biosynthesis, UDP => dTTP (module M00938, partly present)
1. UDP <=> dUDP. Reaction R02018. No gene is listed for this step.
2. dUDP <=> dUTP. Reaction R02331 (Cylst_3836), as in step 8 of module M00053.
3. dUTP <=> dUMP. Reaction R02100. No gene is listed for this step.
4. dUMP <=> dTMP. dUMP + 5,10-Methylenetetrahydrofolate <=> Dihydrofolate + dTMP (R02101, EC 2.1.1.45). Catalysed by thymidylate synthase: Cylst_0081.
5. dTMP <=> dTDP. ATP + dTMP <=> ADP + dTDP (R02094, EC 2.7.4.9). Catalysed by dTMP kinase: Cylst_2470.
6. dTDP <=> dTTP. ATP + dTDP <=> ADP + dTTP (R02093, EC 2.7.4.6). Catalysed by nucleoside-diphosphate kinase: Cylst_3836.

## Adenine ribonucleotide degradation, AMP => Urate (module M00958, partly present)
1. AMP <=> IMP. Reaction R00181. No gene is listed for this step.
2. IMP <=> Inosine. IMP + H2O <=> Inosine + Orthophosphate (R01126, EC 3.1.3.5). Catalysed by 5'/3'-nucleotidase: Cylst_0160, Cylst_2080.
3. From the substrate of step 1: AMP <=> Adenosine. AMP + H2O <=> Adenosine + Orthophosphate (R00183, EC 3.1.3.5). Catalysed by 5'/3'-nucleotidase: Cylst_0160, Cylst_2080.
4. Adenosine <=> Inosine. Adenosine + H2O <=> Inosine + Ammonia (R01560, EC 3.5.4.4). Catalysed by adenosine deaminase: Cylst_3124, Cylst_4034; purine-nucleoside/S-methyl-5'-thioadenosine phosphorylase / adenosine deaminase: Cylst_3550.
5. Inosine <=> Hypoxanthine. Inosine + Orthophosphate <=> Hypoxanthine + alpha-D-Ribose 1-phosphate (R01863, EC 2.4.2.1). Catalysed by purine-nucleoside/S-methyl-5'-thioadenosine phosphorylase / adenosine deaminase: Cylst_3550.
6. Hypoxanthine <=> Xanthine. Reaction R01768 or R01769. No gene is listed for this step.
7. Xanthine <=> Urate. Reaction R02103 or R02107. No gene is listed for this step.

## Phenylalanine biosynthesis, chorismate => phenylpyruvate => phenylalanine (module M00024, partly present)
1. Chorismate <=> Prephenate (R01715, EC 5.4.99.5). Catalysed by chorismate mutase: Cylst_1413.
2. Prephenate <=> Phenylpyruvate. Prephenate <=> Phenylpyruvate + H2O + CO2 (R01373, EC 4.2.1.51). Catalysed by prephenate dehydratase: Cylst_4996.
3. Phenylpyruvate <=> L-Phenylalanine. L-Phenylalanine + 2-Oxoglutarate <=> Phenylpyruvate + L-Glutamate (R00694, EC 2.6.1.1, 2.6.1.9). Catalysed by aspartate aminotransferase: Cylst_0295; histidinol-phosphate aminotransferase: Cylst_0191.

## C1-unit interconversion, prokaryotes (module M00140, partly present)
1. Tetrahydrofolate <=> 5,10-Methylenetetrahydrofolate. Reaction R00945 (Cylst_3198), as in step 6 of module M00532.
2. 5,10-Methylenetetrahydrofolate <=> 5,10-Methenyltetrahydrofolate. 5,10-Methylenetetrahydrofolate + NADP+ <=> 5,10-Methenyltetrahydrofolate + NADPH (R01220, EC 1.5.1.5). Catalysed by methylenetetrahydrofolate dehydrogenase (NADP+) / methenyltetrahydrofolate cyclohydrolase: Cylst_1608.
3. 5,10-Methenyltetrahydrofolate <=> 10-Formyltetrahydrofolate. 5,10-Methenyltetrahydrofolate + H2O <=> 10-Formyltetrahydrofolate + H+ (R01655, EC 3.5.4.9). Catalysed by methylenetetrahydrofolate dehydrogenase (NADP+) / methenyltetrahydrofolate cyclohydrolase: Cylst_1608.
4. 10-Formyltetrahydrofolate <=> Tetrahydrofolate. Reaction R00943. No gene is listed for this step.

## Isoleucine biosynthesis, pyruvate => 2-oxobutanoate (module M00535, partly present)
1. Pyruvate <=> (R)-2-Methylmalate. Reaction R07399. No gene is listed for this step.
2. (R)-2-Methylmalate <=> 2-Methylmaleate. (R)-2-Methylmalate <=> 2-Methylmaleate + H2O (R03896, EC 4.2.1.35). Catalysed by 3-isopropylmalate/(R)-2-methylmalate dehydratase large subunit: Cylst_5764; 3-isopropylmalate/(R)-2-methylmalate dehydratase small subunit: Cylst_5763.
3. 2-Methylmaleate <=> D-erythro-3-Methylmalate. 2-Methylmaleate + H2O <=> D-erythro-3-Methylmalate (R03898, EC 4.2.1.35). Catalysed by 3-isopropylmalate/(R)-2-methylmalate dehydratase large subunit: Cylst_5764; 3-isopropylmalate/(R)-2-methylmalate dehydratase small subunit: Cylst_5763.
4. D-erythro-3-Methylmalate <=> 2-Oxobutanoate. 2-Oxobutanoate + CO2 + NADH + H+ <=> D-erythro-3-Methylmalate + NAD+ (R00994, EC 1.1.1.85). Catalysed by 3-isopropylmalate dehydrogenase: Cylst_2951.

## Thiamine salvage pathway, HMP/HET => TMP (module M00899, partly present)
1. 5-(2-Hydroxyethyl)-4-methylthiazole <=> 4-Methyl-5-(2-phosphooxyethyl)thiazole. Reaction R04448. No gene is listed for this step.
2. New starting compound: 4-Amino-5-hydroxymethyl-2-methylpyrimidine <=> 4-Amino-2-methyl-5-(phosphooxymethyl)pyrimidine. ATP + 4-Amino-5-hydroxymethyl-2-methylpyrimidine <=> ADP + 4-Amino-2-methyl-5-(phosphooxymethyl)pyrimidine (R03471, EC 2.7.1.49). Catalysed by hydroxymethylpyrimidine/phosphomethylpyrimidine kinase: Cylst_1314.
3. 4-Amino-2-methyl-5-(phosphooxymethyl)pyrimidine <=> 4-Amino-5-hydroxymethyl-2-methylpyrimidine diphosphate. Reaction R04509 (Cylst_1314), as in step 7 of module M00127.
4. 4-Amino-5-hydroxymethyl-2-methylpyrimidine diphosphate + 4-Methyl-5-(2-phosphooxyethyl)thiazole <=> Thiamin monophosphate. 4-Amino-5-hydroxymethyl-2-methylpyrimidine diphosphate + 4-Methyl-5-(2-phosphooxyethyl)thiazole <=> Diphosphate + Thiamin monophosphate (R03223, EC 2.5.1.3). Catalysed by thiamine-phosphate pyrophosphorylase: Cylst_1552.

## Triacylglycerol biosynthesis (module M00089, partly present)
1. sn-Glycerol 3-phosphate <=> 1-Acyl-sn-glycerol 3-phosphate. Reaction R00851. No gene is listed for this step.
2. 1-Acyl-sn-glycerol 3-phosphate <=> Phosphatidate. Phosphatidate + CoA <=> 1-Acyl-sn-glycerol 3-phosphate + Acyl-CoA (R02241, EC 2.3.1.51). Catalysed by 1-acyl-sn-glycerol-3-phosphate acyltransferase: Cylst_5833.
3. Phosphatidate <=> 1,2-Diacyl-sn-glycerol. Reaction R02239. No gene is listed for this step.
4. 1,2-Diacyl-sn-glycerol <=> Triacylglycerol. Triacylglycerol + CoA <=> 1,2-Diacyl-sn-glycerol + Acyl-CoA (R02251, EC 2.3.1.20). Catalysed by diacylglycerol/phytol O-acyltransferase: Cylst_0889.

## Guanine ribonucleotide degradation, GMP => Urate (module M00959, partly present)
1. GMP <=> Guanosine. GMP + H2O <=> Guanosine + Orthophosphate (R01227, EC 3.1.3.5). Catalysed by 5'/3'-nucleotidase: Cylst_0160, Cylst_2080.
2. Guanosine <=> Guanine. Guanosine + Orthophosphate <=> Guanine + alpha-D-Ribose 1-phosphate (R02147, EC 2.4.2.1). Catalysed by purine-nucleoside/S-methyl-5'-thioadenosine phosphorylase / adenosine deaminase: Cylst_3550.
3. Guanine <=> Xanthine. Reaction R01676. No gene is listed for this step.
4. Xanthine <=> Urate. Reaction R02103 or R02107. No gene is listed for this step.

## UDP-Xyl/L-Ara biosynthesis, UDP-Glc => UDP-Xyl => UDP-L-Ala (module M00997, partly present)
1. UDP-glucose <=> UDP-glucuronate. UDP-glucose + H2O + 2 NAD+ <=> UDP-glucuronate + 2 NADH + 2 H+ (R00286, EC 1.1.1.22). Catalysed by UDPglucose 6-dehydrogenase: Cylst_3189.
2. UDP-glucuronate <=> UDP-D-xylose. UDP-glucuronate <=> UDP-D-xylose + CO2 (R01384, EC 4.1.1.35). Catalysed by UDP-glucuronate decarboxylase: Cylst_3188.
3. UDP-D-xylose <=> UDP-L-arabinose. Reaction R01473. No gene is listed for this step.

## Further reactions
* 3-Oxopropanoate <=> 3-Hydroxypropanoate. 3-Hydroxypropanoate + NADP+ <=> 3-Oxopropanoate + NADPH + H+ (R09289, EC 1.1.1.-). Catalysed by 3-hydroxy acid dehydrogenase / malonic semialdehyde reductase: Cylst_4065.
* trans,trans-Farnesyl diphosphate <=> Presqualene diphosphate. 2 trans,trans-Farnesyl diphosphate <=> Diphosphate + Presqualene diphosphate (R00702, EC 2.5.1.21). Catalysed by farnesyl-diphosphate farnesyltransferase: Cylst_2356.
* Presqualene diphosphate <=> Squalene. Presqualene diphosphate + NADPH + H+ <=> Diphosphate + Squalene + NADP+ (R02872, EC 2.5.1.21). Catalysed by farnesyl-diphosphate farnesyltransferase: Cylst_2356.
* 7,9,12-Octaketide intermediate 1 <=> 7,9,12-Octaketide intermediate 2. 7,9,12-Octaketide intermediate 1 + NADPH + H+ <=> 7,9,12-Octaketide intermediate 2 + NADP+ (R09262, EC 1.1.1.-). Catalysed by ketoreductase: Cylst_0020.
* 7,9,12-Octaketide intermediate 2 <=> 7,9,12-Octaketide intermediate 3. 7,9,12-Octaketide intermediate 2 <=> 7,9,12-Octaketide intermediate 3 + 2 H2O (R09265, EC 4.2.1.-). Catalysed by aromatase: Cylst_0013, Cylst_0014.
* 18-Carbamoyl-3,5,7,9,11,13,15,17-octaoxooctadecanoyl-[acp] <=> C-9 Reduced nonaketamide. 18-Carbamoyl-3,5,7,9,11,13,15,17-octaoxooctadecanoyl-[acp] + NADPH + H+ <=> C-9 Reduced nonaketamide + NADP+ (R06642, EC 1.1.1.-). Catalysed by ketoreductase: Cylst_0020.
* 7,9,12-Decaketide intermediate 1 <=> 7,9,12-Decaketide intermediate 2. 7,9,12-Decaketide intermediate 1 + NADPH + H+ <=> 7,9,12-Decaketide intermediate 2 + NADP+ (R09263, EC 1.1.1.-). Catalysed by ketoreductase: Cylst_0020.
* Pyruvate <=> Phosphoenolpyruvate. ATP + Pyruvate + H2O <=> AMP + Phosphoenolpyruvate + Orthophosphate (R00199, EC 2.7.9.2). Catalysed by pyruvate, water dikinase: Cylst_0660, Cylst_1823, Cylst_2262, Cylst_3783.
* 2-Oxoglutarate + Acetyl-CoA <=> (R)-2-Hydroxybutane-1,2,4-tricarboxylate. Acetyl-CoA + H2O + 2-Oxoglutarate <=> (R)-2-Hydroxybutane-1,2,4-tricarboxylate + CoA (R00271, EC 2.3.3.14). Catalysed by homocitrate synthase NifV: Cylst_5393.
* 2-Oxoglutarate <=> L-Glutamate. L-Glutamate + NADP+ + H2O <=> 2-Oxoglutarate + Ammonia + NADPH + H+ (R00248, EC 1.4.1.3). Catalysed by glutamate dehydrogenase (NAD(P)+): Cylst_4567.
* trans-Anhydromevalonate 5-phosphate <=> Isopentenyl phosphate. trans-Anhydromevalonate 5-phosphate <=> Isopentenyl phosphate + CO2 (R12895, EC 4.1.1.126). Catalysed by flavin prenyltransferase: Cylst_3816.
* Dolichyl phosphate D-mannose + [Protein]-L-serine <=> (Man)1 (Ser/Thr)1. Dolichyl phosphate D-mannose + [Protein]-L-serine <=> Dolichyl phosphate + G13027 (R07620, EC 2.4.1.109). Catalysed by dolichyl-phosphate-mannose-protein mannosyltransferase: Cylst_2263.
* 5-Oxopentanoate <=> Glutarate. 5-Oxopentanoate + NAD+ + H2O <=> Glutarate + NADH + H+ (R02401, EC 1.2.1.20). Catalysed by succinate-semialdehyde dehydrogenase / glutarate-semialdehyde dehydrogenase: Cylst_0283.
* (S)-2-Hydroxyglutarate <=> 2-Oxoglutarate. (S)-2-Hydroxyglutarate + Quinone <=> 2-Oxoglutarate + Hydroquinone (R12217, EC 1.1.5.13). Catalysed by (S)-2-hydroxyglutarate dehydrogenase: Cylst_4686.
* UDP-N-acetyl-alpha-D-glucosamine <=> UDP-3-O-(3-hydroxytetradecanoyl)-N-acetylglucosamine. (3R)-3-Hydroxytetradecanoyl-[acyl-carrier protein] + UDP-N-acetyl-alpha-D-glucosamine <=> Acyl-carrier protein + UDP-3-O-(3-hydroxytetradecanoyl)-N-acetylglucosamine (R04567, EC 2.3.1.129). Catalysed by UDP-N-acetylglucosamine acyltransferase: Cylst_3070.
* UDP-3-O-(3-hydroxytetradecanoyl)-N-acetylglucosamine <=> UDP-3-O-(3-hydroxytetradecanoyl)-D-glucosamine. UDP-3-O-(3-hydroxytetradecanoyl)-N-acetylglucosamine + H2O <=> UDP-3-O-(3-hydroxytetradecanoyl)-D-glucosamine + Acetate (R04587, EC 3.5.1.108). Catalysed by UDP-3-O-[3-hydroxymyristoyl] N-acetylglucosamine deacetylase: Cylst_3072.
* UDP-3-O-(3-hydroxytetradecanoyl)-D-glucosamine <=> UDP-2,3-bis(3-hydroxytetradecanoyl)glucosamine. UDP-3-O-(3-hydroxytetradecanoyl)-D-glucosamine + (3R)-3-Hydroxytetradecanoyl-[acyl-carrier protein] <=> UDP-2,3-bis(3-hydroxytetradecanoyl)glucosamine + Acyl-carrier protein (R04550, EC 2.3.1.191). Catalysed by UDP-3-O-[3-hydroxymyristoyl] glucosamine N-acyltransferase: Cylst_1785.
* UDP-2,3-bis(3-hydroxytetradecanoyl)glucosamine + Lipid X <=> Lipid A disaccharide. UDP-2,3-bis(3-hydroxytetradecanoyl)glucosamine + Lipid X <=> UDP + Lipid A disaccharide (R04606, EC 2.4.1.182). Catalysed by lipid-A-disaccharide synthase: Cylst_3069.
* L-Proline <=> L-Prolyl-[pcp]. L-Proline + Peptidyl-carrier protein + ATP <=> L-Prolyl-[pcp] + AMP + Diphosphate (R06746, EC 6.2.1.53). Catalysed by L-proline---[L-prolyl-carrier protein] ligase: Cylst_6224.
* L-Prolyl-[pcp] <=> Pyrrole-2-carbonyl-[pcp]. L-Prolyl-[pcp] + 2 Electron-transferring flavoprotein <=> Pyrrole-2-carbonyl-[pcp] + 2 Reduced electron-transferring flavoprotein (R06747, EC 1.3.8.14). Catalysed by L-prolyl-PCP dehydrogenase: Cylst_6223.
* Chorismate <=> 4-Hydroxybenzoate. 4-Hydroxybenzoate + Pyruvate <=> Chorismate (R01302, EC 4.1.3.40). Catalysed by chorismate lyase: Cylst_5579.
* 4-Hydroxybenzoate + all-trans-Polyprenyl diphosphate <=> 4-Hydroxy-3-polyprenylbenzoate. all-trans-Polyprenyl diphosphate + 4-Hydroxybenzoate <=> 4-Hydroxy-3-polyprenylbenzoate + Diphosphate (R05000, EC 2.5.1.39). Catalysed by 4-hydroxybenzoate polyprenyltransferase: Cylst_6095.
* 4-Hydroxy-3-polyprenylbenzoate <=> 2-Polyprenylphenol. 2-Polyprenylphenol + CO2 <=> 4-Hydroxy-3-polyprenylbenzoate (R04985, EC 4.1.1.98). Catalysed by 4-hydroxy-3-polyprenylbenzoate decarboxylase: Cylst_2732; flavin prenyltransferase: Cylst_3816.
* 2-Polyprenyl-6-methoxyphenol <=> 2-Methoxy-6-all-trans-polyprenyl-1,4-benzoquinol. 2-Polyprenyl-6-methoxyphenol + Oxygen <=> 2-Methoxy-6-all-trans-polyprenyl-1,4-benzoquinol + H2O (R12658, EC 1.14.13.-). Catalysed by 2-octaprenyl-6-methoxyphenol hydroxylase: Cylst_5900.
* Xylitol <=> D-Xylulose. Xylitol + NAD+ <=> D-Xylulose + NADH + H+ (R01896, EC 1.1.1.14). Catalysed by L-iditol 2-dehydrogenase: Cylst_0709, Cylst_5279.
* N-Succinyl-2-L-amino-6-oxoheptanedioate <=> N-Succinyl-LL-2,6-diaminoheptanedioate. N-Succinyl-LL-2,6-diaminoheptanedioate + 2-Oxoglutarate <=> N-Succinyl-2-L-amino-6-oxoheptanedioate + L-Glutamate (R04475, EC 2.6.1.17). Catalysed by acetylornithine/N-succinyldiaminopimelate aminotransferase: Cylst_4029.
* L-Homocysteine <=> L-Methionine. 5-Methyltetrahydrofolate + L-Homocysteine <=> Tetrahydrofolate + L-Methionine (R00946, EC 2.1.1.13). Catalysed by 5-methyltetrahydrofolate--homocysteine methyltransferase: Cylst_5636.
* (3S)-3-Hydroxyadipyl-CoA <=> 3-Oxoadipyl-CoA. (3S)-3-Hydroxyadipyl-CoA + NAD+ <=> 3-Oxoadipyl-CoA + NADH + H+ (R06941, EC 1.1.1.157). Catalysed by 3-hydroxybutyryl-CoA dehydrogenase: Cylst_6467.
* Coproporphyrin III <=> Fe-coproporphyrin III. Fe-coproporphyrin III + 2 H+ <=> Coproporphyrin III + Fe2+ (R11329, EC 4.99.1.9). Catalysed by protoporphyrin/coproporphyrin ferrochelatase: Cylst_0783, Cylst_2125.
